One subsystem of SRR9206468.asm1 (Gibbons-Lab/2021_microbiome_course_data), a genome-scale metabolic model of an organism or community that the file does not name: 7 reactions and 6 genes.
The model file names no subsystems; reactions are grouped by the subsystem or pathway that their identifiers have in BiGG, VMH, KEGG or MetaCyc, so a group may be only a fragment of its pathway.

reaction | equation | compartment | EC | gene rule | PMID
GABA transport via ABC system  periplasm | 4-Aminobutanoate [periplasm] + ATP [cytosol] + H2O [cytosol] → 4-Aminobutanoate [cytosol] + ADP [cytosol] + H+ [cytosol] + Phosphate [cytosol] | several | - | k141_148_76 | -
L Alaninylglutamate  LalaLglu  transport via ABC system  periplasm | L-alanine-L-glutamate [periplasm] + ATP [cytosol] + H2O [cytosol] → L-alanine-L-glutamate [cytosol] + ADP [cytosol] + H+ [cytosol] + Phosphate [cytosol] | several | - | k141_87_25 | -
Carnosine transport via ABC system  periplasm | ATP [cytosol] + L-Carnosine [periplasm] + H2O [cytosol] → ADP [cytosol] + L-Carnosine [cytosol] + H+ [cytosol] + Phosphate [cytosol] | several | - | k141_87_25 | -
Phenylacetaldehyde transport via ABC system  periplasm | ATP [cytosol] + H2O [cytosol] + Phenylacetaldehyde [periplasm] → ADP [cytosol] + H+ [cytosol] + Phenylacetaldehyde [cytosol] + Phosphate [cytosol] | several | - | k141_94_107 | -
Phenyl ethylamine transport via ABC system  periplasm | ATP [cytosol] + H2O [cytosol] + Phenethylamine [periplasm] → ADP [cytosol] + H+ [cytosol] + Phenethylamine [cytosol] + Phosphate [cytosol] | several | - | k141_94_107 | -
Siroheme transport via ABC system  periplasm to cytosol | ATP [cytosol] + H2O [cytosol] + Siroheme [periplasm] → ADP [cytosol] + H+ [cytosol] + Phosphate [cytosol] + Siroheme [cytosol] | several | - | k141_46_12 and k141_69_75 | -
Urea transport via ABC system (periplasm) | ATP [cytosol] + H2O [cytosol] + Urea [periplasm] → ADP [cytosol] + H+ [cytosol] + Phosphate [cytosol] + Urea [cytosol] | several | - | k141_136_33 | -

Genes: k141_148_76, k141_87_25, k141_94_107, k141_46_12, k141_69_75, k141_136_33

Subsystem: Transport, ABC system